AGORA2 Streptococcus pneumoniae GA08825: Vitamin B6 metabolism
Organism: Streptococcus pneumoniae GA08825
4 reactions and 5 genes.

1. 4-Hydroxy-L-threonine synthase, EC 4.2.3.1
   Water + O-Phospho-4-hydroxy-L-threonine -> 4-Hydroxy-L-threonine + hydrogenphosphate  (cytosol)
   Genes: CN82_RS12650
   MetaNetX MNXR239

2. Erythrose 4-phosphate dehydrogenase, EC 1.2.1.72
   D-Erythrose 4-phosphate + Water + Nicotinamide adenine dinucleotide <-> 4-Phospho-D-erythronate + 2 proton + Nicotinamide adenine dinucleotide - reduced  (cytosol)
   Genes: 1069628.3.1915.peg
   MetaNetX MNXR1822

3. Pyridoxine biosynthesis glutamine amidotransferase, EC 2.4.2.-
   Glyceraldehyde 3-phosphate + L-glutamine + D-ribulose 5-phosphate(2-) -> L-glutamate + 3 Water + proton + hydrogenphosphate + Pyridoxal 5-phosphate  (cytosol)
   Genes: CN82_RS09625 or CN82_RS09630
   MetaNetX MNXR79873

4. Pyridoxal Kinase, EC 2.7.1.35
   ATP + Pyridoxal -> ADP + proton + Pyridoxal 5-phosphate  (cytosol)
   Genes: 1069628.3.1484_12.peg
   Rhea 10227; KEGG R00174; MetaNetX MNXR103361

Genes: CN82_RS12650, 1069628.3.1915.peg, CN82_RS09625, CN82_RS09630, 1069628.3.1484_12.peg